Phospholipid Biosynthesis CL(14:1(9Z)/16:0/16:1(9Z)/18:0) (PW760289)

Organism: Escherichia coli
Category: Metabolic

Description
Phospholipids are membrane components in E. coli. The major phospholipids of E. coli are phosphatidylethanolamine, phosphatidylglycerol and cardiolipin. All phospholipids contain sn-glycerol-3-phosphate esterified with fatty acids at the sn-1 and sn-2 positions. The reaction starts from a glycerone phosphate (dihydroxyacetone phosphate) produced in glycolysis. The glycerone phosphate is transformed to a sn-glycerol 3-phosphate (glycerol 3 phosphate) by NADPH driven glycerol-3-phosphate dehydrogenase. Sn-glycerol 3-phosphate is transformed to a 1-acyl-sn-glycerol 3-phosphate(1-oleyl-2-lyso-phosphatidate , 1-palmitoylglycerol 3-phosphate , 1-stearoyl-sn-glycerol 3-phosphate). This can be achieve by a sn-glycerol-3-phosphate 1-0-acyltransferase that interacts either with a long-chain acyl-CoA or with an acyl-[acp]. The 1-acyl-sn-glycerol 3-phosphate is transformed into a 1,2-diacyl-sn-glycerol 3-phosphate through a 1-acylglycerol-3-phosphate O-acyltransferase. This compound is then converted into a CPD-diacylglycerol through a CTP (phosphatidate cytididyltransferase. CPD-diacylglycerol can be transformed either to a L-1-phosphatidylserine or a L-1-phosphatidylglycerol-phosphate through a phosphatidylserine synthase or a phosphatidylglycerophosphate synthase respectively. The L-1-phosphatidylserine transforms into L-1-phosphatidylethanolamine through a phosphatidylserine decarboxylase, o the other hand L-1-phosphatidylglycerol-phosphate gets transformed into a L-1-phosphatidyl-glycerol through a phosphatidylglycerophosphatase. These 2 products combines produce a cardiolipin and a ethanolamine. The L-1 phosphatidyl-glycerol can also interact with cardiolipin synthase resulting in a glycerol and a cardiolipin.

References
PMID 26443744